One subsystem of Model Exported from COBRA Toolbox (emilpaulitz/PCM), a genome-scale metabolic model of an organism or community that the file does not name: 12 reactions and 5 genes.

1. hydrogen-peroxide:hydrogen-peroxide oxidoreductase, EC 1.11.1.21, 1.11.1.6
   2 Hydrogen peroxide + 0.448197 prot_standard → 2 H2O, water + O2, oxygen  (chloroplast)
   Rhea 20309, 20310; KEGG R00009; MetaNetX MNXR96455
   Note: Imported from aragem model, gpr from Uniprot

2. acetyl-CoA:oxaloacetate C-acetyltransferase (thioester-hydrolysing), EC 2.3.3.1, 2.3.3.3, 2.3.3.5, 2.3.3.16
   H2O, water + [FA0705] CoA 2:0 [Acetyl coenzyme A] + Oxaloacetate + 0.448197 prot_standard → H+, proton + Citrate + CoA  (chloroplast)
   Rhea 16845, 16846; KEGG R00351; MetaNetX MNXR190844

3. L-glutamate:ferredoxin oxidoreductase (transaminating), EC 1.4.7.1
   alpha-Ketoglutarate, 2-Oxoglutarate + Glutamine + 2 H+, proton + 2 Reduced ferredoxin + 0.30047 prot_G00591 → 2 Glutamate + 2 Oxidized ferredoxin  (chloroplast)
   Genes: ATAre_1_2G39450
   KEGG R00021; MetaNetX MNXR100245

4. L-glutamate:ferredoxin oxidoreductase (transaminating), EC 1.4.7.1
   alpha-Ketoglutarate, 2-Oxoglutarate + Glutamine + 2 H+, proton + 2 Reduced ferredoxin + 0.298901 prot_G01384 → 2 Glutamate + 2 Oxidized ferredoxin  (chloroplast)
   Genes: ATAre_1_5G13010
   KEGG R00021; MetaNetX MNXR100245

5. L-glutamate:ferredoxin oxidoreductase (transaminating), EC 1.4.7.1
   alpha-Ketoglutarate, 2-Oxoglutarate + Glutamine + 2 H+, proton + 2 Reduced ferredoxin + 0.409446 prot_G01422 → 2 Glutamate + 2 Oxidized ferredoxin  (chloroplast)
   Genes: ATAre_1_5G51380
   KEGG R00021; MetaNetX MNXR100245

6. citrate hydro-lyase (cis-aconitate-forming), EC 4.2.1.3
   Citrate + 4.7337 prot_G00645 → H2O, water + cis-Aconitate  (chloroplast)
   Genes: ATAre_1_2G13480
   Rhea 10228, 10229; KEGG R01325; MetaNetX MNXR154367

7. 10-formyltetrahydrofolate amidohydrolase, EC 3.5.1.10
   H2O, water + 10-Formyltetrahydrofolate + 0.448197 prot_standard → Formate + H+, proton + 5,6,7,8-Tetrahydrofolate  (chloroplast)
   Rhea 19833, 19834; KEGG R00944; MetaNetX MNXR191095
   Note: Evidence and GPR from Uniprot or BRENDA

8. citrate hydro-lyase (cis-aconitate-forming) (reversible), EC 4.2.1.3
   H2O, water + cis-Aconitate + 4.82473 prot_G00645 → Citrate  (chloroplast)
   Genes: ATAre_1_2G13480
   Rhea 10228, 10229; KEGG R01325; MetaNetX MNXR154367

9. isocitrate hydro-lyase (cis-aconitate-forming) (reversible), EC 4.2.1.3
   H2O, water + cis-Aconitate + 4.82473 prot_G00645 → Isocitrate  (chloroplast)
   Genes: ATAre_1_2G13480
   KEGG R01900; MetaNetX MNXR191427

10. isocitrate hydro-lyase (cis-aconitate-forming), EC 4.2.1.3
   Isocitrate + 22.8078 prot_G00645 → H2O, water + cis-Aconitate  (chloroplast)
   Genes: ATAre_1_2G13480
   KEGG R01900; MetaNetX MNXR191427

11. D-glycerate:NAD+ 2-oxidoreductase, EC 1.1.1.26, 1.1.1.29, 1.1.1.81
   NADH + Hydroxypyruvate + 0.448197 prot_standard → Glycerate + NAD+  (chloroplast)
   Rhea 17905, 17906; KEGG R01388; MetaNetX MNXR100325
   Note: Imported from aragem model, gpr from Uniprot

12. D-glycerate:NADP+ 2-oxidoreductase, EC 1.1.1.79, 1.1.1.81
   NADPH + Hydroxypyruvate + 0.161457 prot_F4I907 → NADP+ + Glycerate  (chloroplast)
   Genes: At1g17650
   Rhea 18657, 18658; KEGG R01392; MetaNetX MNXR100336
   Note: Imported from aragem model, gpr from Uniprot

Genes: ATAre_1_2G39450, ATAre_1_5G13010, ATAre_1_5G51380, ATAre_1_2G13480, At1g17650

Subsystem: Glyoxylate and dicarboxylate metabolism